# Biosynthesis of secondary metabolites - Methylobacterium sp. AMS5 (part 2 of 3)
KEGG pathway meta01110
Organism: Methylobacterium sp. AMS5 (Prokaryotes > Bacteria > Alphaproteobacteria > Methylobacterium)
The steps and any description are KEGG's general ones. This genome's genes are matched to them by orthology.

## Ubiquinone biosynthesis, prokaryotes, chorismate (+ polyprenyl-PP) => ubiquinol (module M00117, partly present)
7) 2-Methoxy-6-all-trans-polyprenyl-1,4-benzoquinol <=> 5-Methoxy-2-methyl-3-(all-trans-polyprenyl)benzene-1,4-diol. S-Adenosyl-L-methionine + 2-Methoxy-6-all-trans-polyprenyl-1,4-benzoquinol <=> S-Adenosyl-L-homocysteine + 5-Methoxy-2-methyl-3-(all-trans-polyprenyl)benzene-1,4-diol (R09737, EC 2.1.1.201). Catalysed by demethylmenaquinone methyltransferase / 2-methoxy-6-polyprenyl-1,4-benzoquinol methylase: Y590_19535.
8) 5-Methoxy-2-methyl-3-(all-trans-polyprenyl)benzene-1,4-diol <=> 3-Demethylubiquinol. Reaction R12067. No gene is listed for this step.
9) 3-Demethylubiquinol <=> Ubiquinol. S-Adenosyl-L-methionine + 3-Demethylubiquinol <=> S-Adenosyl-L-homocysteine + Ubiquinol (R12657, EC 2.1.1.64). Catalysed by 2-polyprenyl-6-hydroxyphenyl methylase / 3-demethylubiquinone-9 3-methyltransferase: Y590_03805.

## Trehalose biosynthesis, D-glucose-1P => trehalose (module M00565, partly present)
1) D-Glucose 1-phosphate <=> ADP-glucose. Reaction R00948. No gene is listed for this step.
2) ADP-glucose <=> Amylose. ADP-glucose + Amylose <=> ADP + Amylose (R02421, EC 2.4.1.21). Catalysed by starch synthase: Y590_09670.
3) Amylose <=> Starch (R02110, EC 2.4.1.18). Catalysed by 1,4-alpha-glucan branching enzyme: Y590_13045.
4) Starch <=> Maltodextrin. Starch + n H2O <=> (n+1) Maltodextrin (R11261, EC 3.2.1.68). Catalysed by isoamylase: Y590_07240, Y590_15295.
5) Maltodextrin <=> 1-alpha-D-[(1->4)-alpha-D-Glucosyl](n-1)-alpha-D-glucopyranoside (R01824, EC 5.4.99.15). Catalysed by (1->4)-alpha-D-glucan 1-alpha-D-glucosylmutase: Y590_13030.
6) 1-alpha-D-[(1->4)-alpha-D-Glucosyl](n-1)-alpha-D-glucopyranoside <=> alpha,alpha-Trehalose. 1-alpha-D-[(1->4)-alpha-D-Glucosyl](n-1)-alpha-D-glucopyranoside + H2O <=> alpha,alpha-Trehalose + Maltodextrin (R11256, EC 3.2.1.141). Catalysed by maltooligosyltrehalose trehalohydrolase: Y590_13025.

## Ornithine-ammonia cycle (module M00978, partly present)
1) Ammonia <=> L-Glutamine. ATP + L-Glutamate + Ammonia <=> ADP + Orthophosphate + L-Glutamine (R00253, EC 6.3.1.2). Catalysed by glutamine synthetase: Y590_11465, glnA (Y590_11470), Y590_18500.
2) L-Glutamine <=> Carbamoyl phosphate. 2 ATP + L-Glutamine + HCO3- + H2O <=> 2 ADP + Orthophosphate + L-Glutamate + Carbamoyl phosphate (R00575, EC 6.3.5.5). Catalysed by carbamoyl-phosphate synthase large subunit: Y590_04535; carbamoyl-phosphate synthase small subunit: Y590_02115.
3) Carbamoyl phosphate <=> L-Citrulline. Carbamoyl phosphate + L-Ornithine <=> Orthophosphate + L-Citrulline (R01398, EC 2.1.3.3). Catalysed by ornithine carbamoyltransferase: Y590_20310.
4) L-Citrulline <=> N-(L-Arginino)succinate. ATP + L-Citrulline + L-Aspartate <=> AMP + Diphosphate + N-(L-Arginino)succinate (R01954, EC 6.3.4.5). Catalysed by argininosuccinate synthase: Y590_11045.
5) N-(L-Arginino)succinate <=> L-Arginine. N-(L-Arginino)succinate <=> Fumarate + L-Arginine (R01086, EC 4.3.2.1). Catalysed by argininosuccinate lyase: Y590_16075.
6) L-Arginine <=> CO2 + Ammonia. Reaction R13308. No gene is listed for this step.

## Glyoxylate cycle (module M00012, partly present)
1) Acetyl-CoA + Oxaloacetate <=> Citrate. Citrate + CoA <=> Acetyl-CoA + H2O + Oxaloacetate (R00351, EC 2.3.3.1). Catalysed by citrate synthase: gltA (Y590_23945).
2) Citrate <=> cis-Aconitate. Citrate <=> cis-Aconitate + H2O (R01325, EC 4.2.1.3). Catalysed by aconitate hydratase A / 2-methylisocitrate dehydratase: Y590_12630.
3) cis-Aconitate <=> Isocitrate. Isocitrate <=> cis-Aconitate + H2O (R01900, EC 4.2.1.3). Catalysed by aconitate hydratase A / 2-methylisocitrate dehydratase: Y590_12630.
4) Isocitrate <=> Glyoxylate. Reaction R00479. No gene is listed for this step.
5) Acetyl-CoA + Glyoxylate => (S)-Malate. Reaction R00472 or R00473 then R10612. No gene is listed for this step.
6) (S)-Malate <=> Oxaloacetate. (S)-Malate + NAD+ <=> Oxaloacetate + NADH + H+ (R00342, EC 1.1.1.37). Catalysed by malate dehydrogenase: Y590_07735.

## Pantothenate biosynthesis, valine/L-aspartate => pantothenate (module M00119, partly present)
1) L-Valine <=> 3-Methyl-2-oxobutanoic acid. Reaction R01214 (Y590_12360, Y590_19420, Y590_23555), as in step 5 of module M00019.
2) 3-Methyl-2-oxobutanoic acid <=> 2-Dehydropantoate. 5,10-Methylenetetrahydrofolate + 3-Methyl-2-oxobutanoic acid + H2O <=> Tetrahydrofolate + 2-Dehydropantoate (R01226, EC 2.1.2.11). Catalysed by 3-methyl-2-oxobutanoate hydroxymethyltransferase: Y590_08465.
3) 2-Dehydropantoate <=> (R)-Pantoate. (R)-Pantoate + NADP+ <=> 2-Dehydropantoate + NADPH + H+ (R02472, EC 1.1.1.169). Catalysed by 2-dehydropantoate 2-reductase: Y590_10265, Y590_14215.
4) New starting compound: L-Aspartate <=> beta-Alanine. Reaction R00489. No gene is listed for this step.
5) (R)-Pantoate + beta-Alanine <=> Pantothenate. ATP + (R)-Pantoate + beta-Alanine <=> AMP + Diphosphate + Pantothenate (R02473, EC 6.3.2.1). Catalysed by pantoate--beta-alanine ligase: Y590_10760.

## Phenylalanine biosynthesis, chorismate => phenylpyruvate => phenylalanine (module M00024, partly present)
1) Chorismate <=> Prephenate (R01715, EC 5.4.99.5). Catalysed by chorismate mutase: Y590_02310.
2) Prephenate <=> Phenylpyruvate. Prephenate <=> Phenylpyruvate + H2O + CO2 (R01373, EC 4.2.1.51). Catalysed by prephenate dehydratase: Y590_01170.
3) Phenylpyruvate <=> L-Phenylalanine. L-Phenylalanine + 2-Oxoglutarate <=> Phenylpyruvate + L-Glutamate (R00694, EC 2.6.1.1, 2.6.1.9). Catalysed by aspartate aminotransferase: Y590_09875; histidinol-phosphate aminotransferase: Y590_07450.

## C10-C20 isoprenoid biosynthesis, bacteria (module M00364, partly present)
1) Dimethylallyl diphosphate + Isopentenyl diphosphate <=> Geranyl diphosphate. Dimethylallyl diphosphate + Isopentenyl diphosphate <=> Diphosphate + Geranyl diphosphate (R01658, EC 2.5.1.1). Catalysed by farnesyl diphosphate synthase: Y590_12060; geranylgeranyl diphosphate synthase, type II: Y590_13125.
2) Geranyl diphosphate + Isopentenyl diphosphate <=> trans,trans-Farnesyl diphosphate. Geranyl diphosphate + Isopentenyl diphosphate <=> Diphosphate + trans,trans-Farnesyl diphosphate (R02003, EC 2.5.1.10). Catalysed by farnesyl diphosphate synthase: Y590_12060; geranylgeranyl diphosphate synthase, type II: Y590_13125.
3) trans,trans-Farnesyl diphosphate + Isopentenyl diphosphate <=> Geranylgeranyl diphosphate. trans,trans-Farnesyl diphosphate + Isopentenyl diphosphate <=> Diphosphate + Geranylgeranyl diphosphate (R02061, EC 2.5.1.29). Catalysed by geranylgeranyl diphosphate synthase, type II: Y590_13125.

## Further reactions
2-Methyl-6-phytylquinol <=> 2,3-Dimethyl-5-phytylquinol. 2-Methyl-6-phytylquinol + S-Adenosyl-L-methionine <=> 2,3-Dimethyl-5-phytylquinol + S-Adenosyl-L-homocysteine (R07501, EC 2.1.1.295). Catalysed by MPBQ/MSBQ methyltransferase: Y590_11650.
6-Geranylgeranyl-2-methylbenzene-1,4-diol <=> 6-Geranylgeranyl-2,3-dimethylbenzene-1,4-diol. S-Adenosyl-L-methionine + 6-Geranylgeranyl-2-methylbenzene-1,4-diol <=> S-Adenosyl-L-homocysteine + 6-Geranylgeranyl-2,3-dimethylbenzene-1,4-diol (R10710, EC 2.1.1.295). Catalysed by MPBQ/MSBQ methyltransferase: Y590_11650.
Acetyl-CoA <=> Acetoacetyl-CoA. 2 Acetyl-CoA <=> CoA + Acetoacetyl-CoA (R00238, EC 2.3.1.9). Catalysed by acetyl-CoA C-acetyltransferase: Y590_15845, Y590_17035, Y590_22175, Y590_22215.
(5S,6S)-6-Amino-5-hydroxycyclohexa-1,3-diene-1-carboxylate <=> (1R,6S)-6-Amino-5-oxocyclohex-2-ene-1-carboxylate (R09707, EC 5.3.3.17). Catalysed by trans-2,3-dihydro-3-hydroxyanthranilate isomerase: Y590_12835.
Demethylmenaquinol <=> Menaquinol. Demethylmenaquinol + S-Adenosyl-L-methionine <=> Menaquinol + S-Adenosyl-L-homocysteine (R09736, EC 2.1.1.163). Catalysed by demethylmenaquinone methyltransferase / 2-methoxy-6-polyprenyl-1,4-benzoquinol methylase: Y590_19535.
D-Fructose 6-phosphate <=> D-Mannose 6-phosphate. D-Mannose 6-phosphate <=> D-Fructose 6-phosphate (R00772, EC 5.3.1.8). Catalysed by mannose-1-phosphate guanylyltransferase / mannose-6-phosphate isomerase: Y590_20610, Y590_24495.
D-Mannose 6-phosphate <=> D-Mannose 1-phosphate (R01818, EC 5.4.2.8). Catalysed by phosphomannomutase / phosphoglucomutase: Y590_20555.
D-Mannose 1-phosphate <=> GDP-mannose. GTP + D-Mannose 1-phosphate <=> Diphosphate + GDP-mannose (R00885, EC 2.7.7.13). Catalysed by mannose-1-phosphate guanylyltransferase / mannose-6-phosphate isomerase: Y590_20610, Y590_24495.
GDP-mannose <=> GDP-L-galactose (R00889, EC 5.1.3.18). Catalysed by GDP-D-mannose 3', 5'-epimerase: Y590_20590.
Glycine <=> 5-Aminolevulinate. Succinyl-CoA + Glycine <=> 5-Aminolevulinate + CoA + CO2 (R00830, EC 2.3.1.37). Catalysed by 5-aminolevulinate synthase: Y590_09500, Y590_24550.
Anthraniloyl-CoA <=> 2-Methylquinolin-4-ol. Anthraniloyl-CoA + 2 Malonyl-CoA <=> 2-Methylquinolin-4-ol + 3 CO2 + 3 CoA (R12049, EC 2.3.1.-). Catalysed by acyl carrier protein: Y590_01795, Y590_13530, Y590_16830.
Indoleglycerol phosphate <=> Indole. Indoleglycerol phosphate <=> Indole + D-Glyceraldehyde 3-phosphate (R02340, EC 4.2.1.20). Catalysed by tryptophan synthase alpha chain: trpA; tryptophan synthase beta chain: Y590_00205.
L-Methionine <=> S-Adenosyl-L-methionine. Orthophosphate + Diphosphate + S-Adenosyl-L-methionine <=> ATP + L-Methionine + H2O (R00177, EC 2.5.1.6). Catalysed by S-adenosylmethionine synthetase: Y590_16170.
L-Tryptophan <=> 7-Chloro-L-tryptophan. L-Tryptophan + FADH2 + Cl- + Oxygen + H+ <=> 7-Chloro-L-tryptophan + FAD + 2 H2O (R09570, EC 1.14.19.9). Catalysed by tryptophan 7-halogenase: Y590_11615.
gamma-Carotene <=> 1'-Hydroxy-gamma-carotene. gamma-Carotene + H2O <=> 1'-Hydroxy-gamma-carotene (R07516, EC 4.2.1.131). Catalysed by carotenoid 1,2-hydratase: Y590_13115.
1'-Hydroxy-1',2'-dihydro-beta,psi-caroten-4'-one <=> Thiothece-474. 1'-Hydroxy-1',2'-dihydro-beta,psi-caroten-4'-one + S-Adenosyl-L-methionine <=> Thiothece-474 + S-Adenosyl-L-homocysteine (R12753, EC 2.1.1.210). Catalysed by demethylspheroidene O-methyltransferase: Y590_13130.
L-Arogenate <=> L-Tyrosine. L-Arogenate + NAD+ <=> L-Tyrosine + CO2 + NADH + H+ (R00732, EC 1.3.1.43). Catalysed by cyclohexadieny/prephenate dehydrogenase: Y590_07445.
L-Arogenate <=> L-Phenylalanine. L-Arogenate <=> L-Phenylalanine + H2O + CO2 (R00691, EC 4.2.1.51). Catalysed by prephenate dehydratase: Y590_01170.
2-Methyl-6-solanyl-1,4-benzoquinol <=> Plastoquinol-9. S-Adenosyl-L-methionine + 2-Methyl-6-solanyl-1,4-benzoquinol <=> S-Adenosyl-L-homocysteine + Plastoquinol-9 (R10709, EC 2.1.1.295). Catalysed by MPBQ/MSBQ methyltransferase: Y590_11650.
3-Dehydroshikimate <=> 3,4-Dihydroxybenzoate. 3-Dehydroshikimate <=> 3,4-Dihydroxybenzoate + H2O (R01627, EC 4.2.1.118). Catalysed by 3-dehydroshikimate dehydratase: Y590_18690.
N8,N'8-Citryl-bis(spermidine) => N1-(3,4-Dihydroxybenzoyl)-N8,N'8-citryl-bis(spermidine). N8,N'8-Citryl-bis(spermidine) + 3,4-Dihydroxybenzoyl-[aryl-carrier protein] <=> N1-(3,4-Dihydroxybenzoyl)-N8,N'8-citryl-bis(spermidine) + Aryl-carrier protein (R12600). Catalysed by petrobactin synthase: Y590_18685.
N-Citryl-spermidine + 3,4-Dihydroxybenzoyl-[aryl-carrier protein] => N1-(3,4-Dihydroxybenzoyl)-N8-citryl spermidine. N-Citryl-spermidine + 3,4-Dihydroxybenzoyl-[aryl-carrier protein] <=> N1-(3,4-Dihydroxybenzoyl)-N8-citryl spermidine + Aryl-carrier protein (R12597). Catalysed by petrobactin synthase: Y590_18685.
N1-(3,4-Dihydroxybenzoyl)-N8,N'8-citryl-bis(spermidine) => Petrobactin. N1-(3,4-Dihydroxybenzoyl)-N8,N'8-citryl-bis(spermidine) + 3,4-Dihydroxybenzoyl-[aryl-carrier protein] <=> Petrobactin + Aryl-carrier protein (R12601). Catalysed by petrobactin synthase: Y590_18685.
L-Glutamate + L-Cysteine => gamma-L-Glutamyl-L-cysteine. ATP + L-Glutamate + L-Cysteine <=> ADP + Orthophosphate + gamma-L-Glutamyl-L-cysteine (R00894, EC 6.3.2.2). Catalysed by glutamate---cysteine ligase: Y590_03455.
L-Histidine => Hercynine. L-Histidine + 3 S-Adenosyl-L-methionine + H+ <=> Hercynine + 3 S-Adenosyl-L-homocysteine (R01169, EC 2.1.1.44). Catalysed by L-histidine Nalpha-methyltransferase: Y590_11710, Y590_15715.
trans,trans-Farnesyl diphosphate <=> di-trans,poly-cis-Undecaprenyl diphosphate. trans,trans-Farnesyl diphosphate + 8 Isopentenyl diphosphate <=> di-trans,poly-cis-Undecaprenyl diphosphate + 8 Diphosphate (R06447, EC 2.5.1.31). Catalysed by undecaprenyl diphosphate synthase: Y590_09955, Y590_20245.
trans,trans-Farnesyl diphosphate <=> all-trans-Octaprenyl diphosphate. trans,trans-Farnesyl diphosphate + 5 Isopentenyl diphosphate <=> all-trans-Octaprenyl diphosphate + 5 Diphosphate (R09248, EC 2.5.1.90). Catalysed by octaprenyl-diphosphate synthase: Y590_15130.
Acyl-carrier protein + Malonyl-CoA <=> Malonyl-[acyl-carrier protein]. Malonyl-CoA + Acyl-carrier protein <=> CoA + Malonyl-[acyl-carrier protein] (R01626, EC 2.3.1.39). Catalysed by [acyl-carrier-protein] S-malonyltransferase: Y590_00190, Y590_01785.
Acetyl-CoA <=> Malonyl-CoA. ATP + Acetyl-CoA + HCO3- <=> ADP + Orthophosphate + Malonyl-CoA (R00742, EC 6.4.1.2). Catalysed by acetyl-CoA carboxylase, biotin carboxylase subunit: Y590_04590; acetyl-CoA carboxylase carboxyl transferase subunit alpha: Y590_24165; acetyl-CoA carboxylase carboxyl transferase subunit beta: Y590_22660; acetyl-CoA carboxylase biotin carboxyl carrier protein: Y590_04585.
Acetaldehyde <=> Acetate. Acetaldehyde + NAD+ + H2O <=> Acetate + NADH + H+ (R00710, EC 1.2.1.3). Catalysed by alcohol / (R,R)-butanediol / aldehyde dehydrogenase: Y590_17595.
Acetate <=> Acetyl-CoA. ATP + Acetate + CoA <=> AMP + Diphosphate + Acetyl-CoA (R00235, EC 6.2.1.1). Catalysed by acetyl-CoA synthetase: Y590_12240, Y590_22605.
cis-beta-D-Glucosyl-2-hydroxycinnamate <=> cis-2-Hydroxycinnamate. cis-beta-D-Glucosyl-2-hydroxycinnamate + H2O <=> cis-2-Hydroxycinnamate + D-Glucose (R04998, EC 3.2.1.21). Catalysed by beta-glucosidase: Y590_11985.
Acetaldehyde <=> Acetate. Acetaldehyde + NADP+ + H2O <=> Acetate + NADPH + H+ (R00711, EC 1.2.1.-). Catalysed by aldehyde dehydrogenase: Y590_16805.
Malonyl-CoA <=> Dodecanoyl-[acyl-carrier protein]. Malonyl-CoA + Acetyl-CoA <=> Dodecanoyl-[acyl-carrier protein] (R11671). Catalysed by 3-oxoacyl-[acyl-carrier protein] reductase: Y590_00915, Y590_01790, Y590_08010, Y590_16785, Y590_23265, Y590_23505; enoyl-[acyl-carrier protein] reductase I: Y590_01630, Y590_21450; [acyl-carrier-protein] S-malonyltransferase: Y590_00190, Y590_01785.
L-Aspartate <=> Oxaloacetate. L-Aspartate + 2-Oxoglutarate <=> Oxaloacetate + L-Glutamate (R00355, EC 2.6.1.1). Catalysed by aspartate aminotransferase: Y590_09875.
Oxaloacetate <=> Phosphoenolpyruvate. ATP + Oxaloacetate <=> ADP + Phosphoenolpyruvate + CO2 (R00341, EC 4.1.1.49). Catalysed by phosphoenolpyruvate carboxykinase (ATP): Y590_07715.
Pyruvate <=> Phosphoenolpyruvate. ATP + Pyruvate <=> ADP + Phosphoenolpyruvate (R00200, EC 2.7.1.40). Catalysed by pyruvate kinase: Y590_13210.
Pyruvate <=> Acetyl-CoA. Pyruvate + CoA + NAD+ <=> Acetyl-CoA + CO2 + NADH + H+ (R00209, EC 1.2.1.104). Catalysed by pyruvate dehydrogenase E1 component subunit alpha: Y590_13440; pyruvate dehydrogenase E1 component subunit beta: Y590_13445; dihydrolipoyl dehydrogenase: Y590_07765, Y590_13460, Y590_20340; pyruvate dehydrogenase E2 component (dihydrolipoyllysine-residue acetyltransferase): Y590_13455.
Feruloyl-CoA <=> 4-Hydroxy-3-methoxyphenyl-beta-hydroxypropanoyl-CoA. Feruloyl-CoA + H2O <=> 4-Hydroxy-3-methoxyphenyl-beta-hydroxypropanoyl-CoA (R05772, EC 4.1.2.61). Catalysed by feruloyl-CoA hydratase/lyase: Y590_19210.
4-Hydroxy-3-methoxyphenyl-beta-hydroxypropanoyl-CoA <=> 4-Hydroxy-3-methoxy-benzaldehyde. 4-Hydroxy-3-methoxyphenyl-beta-hydroxypropanoyl-CoA <=> 4-Hydroxy-3-methoxy-benzaldehyde + Acetyl-CoA (R05773, EC 4.1.2.61). Catalysed by feruloyl-CoA hydratase/lyase: Y590_19210.
L-Tyrosine <=> 3-(4-Hydroxyphenyl)pyruvate. L-Tyrosine + 2-Oxoglutarate <=> 3-(4-Hydroxyphenyl)pyruvate + L-Glutamate (R00734, EC 2.6.1.1, 2.6.1.9). Catalysed by aspartate aminotransferase: Y590_09875; histidinol-phosphate aminotransferase: Y590_07450.
Geranylgeranyl diphosphate <=> Phytyl diphosphate. Geranylgeranyl diphosphate + 3 H+ + 3 NADPH <=> Phytyl diphosphate + 3 NADP+ (R02063, EC 1.3.1.83). Catalysed by geranylgeranyl diphosphate/geranylgeranyl-bacteriochlorophyllide a reductase: Y590_24640.
all-trans-Neurosporene <=> Chloroxanthin. all-trans-Neurosporene + H2O <=> Chloroxanthin (R07532, EC 4.2.1.131). Catalysed by carotenoid 1,2-hydratase: Y590_13115.
Chloroxanthin <=> 3,4-Dihydrospheroidene. Chloroxanthin + S-Adenosyl-L-methionine <=> 3,4-Dihydrospheroidene + S-Adenosyl-L-homocysteine (R07533, EC 2.1.1.210). Catalysed by demethylspheroidene O-methyltransferase: Y590_13130.
Chloroxanthin <=> Demethylspheroidene (R07534, EC 1.3.99.27). Catalysed by 1-hydroxycarotenoid 3,4-desaturase: Y590_13120.
Demethylspheroidene <=> Spheroidene. Demethylspheroidene + S-Adenosyl-L-methionine <=> Spheroidene + S-Adenosyl-L-homocysteine (R07535, EC 2.1.1.210). Catalysed by demethylspheroidene O-methyltransferase: Y590_13130.
Spheroidene <=> Hydroxyspheroidene. Spheroidene + H2O <=> Hydroxyspheroidene (R07536, EC 4.2.1.131). Catalysed by carotenoid 1,2-hydratase: Y590_13115.
Spheroidenone <=> Hydroxyspheroidenone. Spheroidenone + H2O <=> Hydroxyspheroidenone (R07539, EC 4.2.1.131). Catalysed by carotenoid 1,2-hydratase: Y590_13115.
Dimethylallyl diphosphate <=> tRNA containing 6-isopentenyladenosine. Dimethylallyl diphosphate + tRNA adenine <=> Diphosphate + tRNA containing 6-isopentenyladenosine (R01122, EC 2.5.1.75). Catalysed by tRNA dimethylallyltransferase: Y590_12730.
Dimethylallyl diphosphate <=> 1-Hydroxy-2-methyl-2-butenyl 4-diphosphate. Dimethylallyl diphosphate + 2 Oxidized ferredoxin + H2O <=> 1-Hydroxy-2-methyl-2-butenyl 4-diphosphate + 2 Reduced ferredoxin + 2 H+ (R08210, EC 1.17.7.4). Catalysed by 4-hydroxy-3-methylbut-2-en-1-yl diphosphate reductase: ispH.
Menaquinone <=> Menaquinol. Menaquinone + H+ + NADH <=> Menaquinol + NAD+ (R02964, EC 1.6.5.2). Catalysed by NAD(P)H dehydrogenase (quinone): Y590_03410; NAD(P)H dehydrogenase (quinone): Y590_21240, Y590_21375.
Phylloquinol <=> Phylloquinone. Phylloquinone + NADH + H+ <=> Phylloquinol + NAD+ (R03816, EC 1.6.5.2). Catalysed by NAD(P)H dehydrogenase (quinone): Y590_03410; NAD(P)H dehydrogenase (quinone): Y590_21240, Y590_21375.
2-Oxoglutarate <=> Succinyl-CoA. 2-Oxoglutarate + CoA + NAD+ <=> Succinyl-CoA + CO2 + NADH + H+ (R08549, EC 1.2.1.105). Catalysed by 2-oxoglutarate dehydrogenase E1 component: sucA (Y590_07750); dihydrolipoyl dehydrogenase: Y590_07765, Y590_13460, Y590_20340; 2-oxoglutarate dehydrogenase E2 component (dihydrolipoamide succinyltransferase): Y590_07755.
L-Glutamate <=> 2-Oxoglutarate. 2 L-Glutamate + NADP+ <=> L-Glutamine + 2-Oxoglutarate + NADPH + H+ (R00114, EC 1.4.1.13). Catalysed by glutamate synthase (NADPH) large chain: Y590_15960; glutamate synthase (NADPH) small chain: gltD (Y590_15965).
L-Glutamate <=> L-Glutamyl 5-phosphate. ATP + L-Glutamate <=> ADP + L-Glutamyl 5-phosphate (R00239, EC 2.7.2.11). Catalysed by glutamate 5-kinase: Y590_13845.
L-Glutamate <=> N-Acetyl-L-glutamate. Acetyl-CoA + L-Glutamate <=> CoA + N-Acetyl-L-glutamate (R00259, EC 2.3.1.1). Catalysed by glutamate N-acetyltransferase / amino-acid N-acetyltransferase: Y590_01030.
N-Acetyl-L-glutamate <=> N-Acetyl-L-glutamate 5-phosphate. ATP + N-Acetyl-L-glutamate <=> ADP + N-Acetyl-L-glutamate 5-phosphate (R02649, EC 2.7.2.8). Catalysed by acetylglutamate kinase: Y590_11295.
Uroporphyrinogen I <=> Coproporphyrinogen I. Uroporphyrinogen I <=> Coproporphyrinogen I + 4 CO2 (R04972, EC 4.1.1.37). Catalysed by uroporphyrinogen decarboxylase: Y590_06970.
Protoporphyrin <=> Magnesium protoporphyrin. ATP + Protoporphyrin + Magnesium cation + H2O <=> ADP + Orthophosphate + Magnesium protoporphyrin + 2 H+ (R03877, EC 6.6.1.1). Catalysed by magnesium chelatase subunit H: bchH (Y590_24600); magnesium chelatase subunit D: bchD (Y590_14600); magnesium chelatase subunit I: Y590_11935.
Magnesium protoporphyrin <=> Magnesium protoporphyrin monomethyl ester. S-Adenosyl-L-methionine + Magnesium protoporphyrin <=> S-Adenosyl-L-homocysteine + Magnesium protoporphyrin monomethyl ester (R04237, EC 2.1.1.11). Catalysed by magnesium-protoporphyrin O-methyltransferase: Y590_24590.
Magnesium protoporphyrin monomethyl ester <=> 13(1)-Hydroxy-magnesium-protoporphyrin IX 13-monomethyl ester. Magnesium protoporphyrin monomethyl ester + NADPH + H+ + Oxygen <=> 13(1)-Hydroxy-magnesium-protoporphyrin IX 13-monomethyl ester + NADP+ + H2O (R06265, EC 1.14.13.81). Catalysed by magnesium-protoporphyrin IX monomethyl ester (oxidative) cyclase: Y590_24560.
13(1)-Hydroxy-magnesium-protoporphyrin IX 13-monomethyl ester <=> 13(1)-Oxo-magnesium-protoporphyrin IX 13-monomethyl ester. 13(1)-Hydroxy-magnesium-protoporphyrin IX 13-monomethyl ester + NADPH + H+ + Oxygen <=> 13(1)-Oxo-magnesium-protoporphyrin IX 13-monomethyl ester + NADP+ + 2 H2O (R06266, EC 1.14.13.81). Catalysed by magnesium-protoporphyrin IX monomethyl ester (oxidative) cyclase: Y590_24560.
13(1)-Oxo-magnesium-protoporphyrin IX 13-monomethyl ester <=> Divinylprotochlorophyllide. 13(1)-Oxo-magnesium-protoporphyrin IX 13-monomethyl ester + NADPH + H+ + Oxygen <=> Divinylprotochlorophyllide + NADP+ + 2 H2O (R06267, EC 1.14.13.81). Catalysed by magnesium-protoporphyrin IX monomethyl ester (oxidative) cyclase: Y590_24560.
Heme <=> Heme O. Heme + H2O + trans,trans-Farnesyl diphosphate <=> Heme O + Diphosphate (R07411, EC 2.5.1.141). Catalysed by heme o synthase: Y590_15935.
Heme O <=> Heme A. Heme O + H2O + 2 Acceptor <=> Heme A + 2 Reduced acceptor (R07412, EC 1.17.99.9). Catalysed by heme a synthase: Y590_07525.
Heme <=> Biliverdin-IX-delta. Heme + 3 Reduced acceptor + 3 Oxygen <=> Biliverdin-IX-delta + CO + Fe2+ + 3 Acceptor + 3 H2O (R11816, EC 1.14.99.58). Catalysed by heme oxygenase (biliverdin-IX-beta and delta-forming): Y590_05240.
3-Phospho-D-glycerate <=> 3-Phospho-D-glyceroyl phosphate. ATP + 3-Phospho-D-glycerate <=> ADP + 3-Phospho-D-glyceroyl phosphate (R01512, EC 2.7.2.3). Catalysed by phosphoglycerate kinase: pgk (Y590_11425).
3-Phospho-D-glycerate <=> 3-Phosphonooxypyruvate. 3-Phospho-D-glycerate + NAD+ <=> 3-Phosphonooxypyruvate + NADH + H+ (R01513, EC 1.1.1.95). Catalysed by D-3-phosphoglycerate dehydrogenase / 2-oxoglutarate reductase: Y590_00495, Y590_02355.
L-Serine <=> Pyruvate. L-Serine <=> Pyruvate + Ammonia (R00220, EC 4.3.1.17, 4.3.1.19). Catalysed by L-serine dehydratase: Y590_18575; threonine dehydratase: Y590_14720.
L-Serine <=> O-Phospho-L-serine. O-Phospho-L-serine + H2O <=> L-Serine + Orthophosphate (R00582, EC 3.1.3.3). Catalysed by phosphoserine phosphatase: Y590_12735.
O-Phospho-L-serine <=> 3-Phosphonooxypyruvate. O-Phospho-L-serine + 2-Oxoglutarate <=> 3-Phosphonooxypyruvate + L-Glutamate (R04173, EC 2.6.1.52). Catalysed by phosphoserine aminotransferase: Y590_02350.
L-Cystathionine <=> L-Homocysteine. L-Cystathionine + H2O <=> L-Homocysteine + Ammonia + Pyruvate (R01286, EC 4.4.1.13). Catalysed by cysteine-S-conjugate beta-lyase: Y590_21235.
L-Homocysteine <=> L-Methionine. 5-Methyltetrahydrofolate + L-Homocysteine <=> Tetrahydrofolate + L-Methionine (R00946, EC 2.1.1.13). Catalysed by 5-methyltetrahydrofolate--homocysteine methyltransferase: Y590_07490.
2-(2'-Methylthio)ethylmalic acid <=> 3-(2'-Methylthio)ethylmalic acid (R08620, EC 4.2.1.170). Catalysed by 3-isopropylmalate/(R)-2-methylmalate dehydratase large subunit: Y590_21945.
2-Oxo-5-methylthiopentanoic acid <=> Homomethionine. 2-Oxo-5-methylthiopentanoic acid + L-Amino acid <=> Homomethionine + 2-Oxo acid (R08622, EC 2.6.1.-). Catalysed by branched-chain amino acid aminotransferase: Y590_12360, Y590_19420, Y590_23555.
D-Glycerate <=> 2-Phospho-D-glycerate. D-Glycerate + ATP <=> 2-Phospho-D-glycerate + ADP (R08572, EC 2.7.1.165). Catalysed by glycerate 2-kinase: Y590_13225.
2-Phospho-D-glycerate <=> Phosphoenolpyruvate. 2-Phospho-D-glycerate <=> Phosphoenolpyruvate + H2O (R00658, EC 4.2.1.11). Catalysed by enolase 1/2/3: eno (Y590_13430).
2-Phospho-D-glycerate <=> 3-Phospho-D-glycerate (R01518, EC 5.4.2.11). Catalysed by 2,3-bisphosphoglycerate-dependent phosphoglycerate mutase: Y590_11945.
Ammonia <=> L-Glutamine. L-Glutamine + H2O <=> L-Glutamate + Ammonia (R00256, EC 3.5.1.2, 6.3.5.5). Catalysed by glutaminase: Y590_11460; carbamoyl-phosphate synthase large subunit: Y590_04535; carbamoyl-phosphate synthase small subunit: Y590_02115; phosphoribosylformylglycinamidine synthase subunit PurQ / glutaminase: Y590_02035.
L-Proline <=> (S)-1-Pyrroline-5-carboxylate. L-Proline + NAD+ <=> (S)-1-Pyrroline-5-carboxylate + NADH + H+ (R01248, EC 1.5.1.2). Catalysed by pyrroline-5-carboxylate reductase: Y590_18720.
L-Proline <=> (S)-1-Pyrroline-5-carboxylate. L-Proline + NADP+ <=> (S)-1-Pyrroline-5-carboxylate + NADPH + H+ (R01251, EC 1.5.1.2). Catalysed by pyrroline-5-carboxylate reductase: Y590_18720.
L-Proline <=> (S)-1-Pyrroline-5-carboxylate. L-Proline + Quinone <=> (S)-1-Pyrroline-5-carboxylate + Hydroquinone (R01253, EC 1.5.5.2). Catalysed by RHH-type transcriptional regulator, proline utilization regulon repressor / proline dehydrogenase / delta 1-pyrroline-5-carboxylate dehydrogenase: Y590_01060.
ATP + Glycerol <=> ADP + sn-Glycerol 3-phosphate (R00847, EC 2.7.1.30). Catalysed by glycerol kinase: glpK (Y590_20260).
Links Glycerol and Glycerone. Glycerol + NAD+ <=> Glycerone + NADH + H+ (R01034, EC 1.1.1.6). Catalysed by glycerol dehydrogenase: gldA (Y590_05730).
CDP-diacylglycerol <=> Phosphatidylserine. CDP-diacylglycerol + L-Serine <=> CMP + Phosphatidylserine (R01800, EC 2.7.8.8). Catalysed by CDP-diacylglycerol---serine O-phosphatidyltransferase: Y590_24215.
Phosphatidylserine <=> Phosphatidylethanolamine. Phosphatidylserine <=> Phosphatidylethanolamine + CO2 (R02055, EC 4.1.1.65). Catalysed by phosphatidylserine decarboxylase: Y590_24220.
Phosphatidate <=> CDP-diacylglycerol. CTP + Phosphatidate <=> Diphosphate + CDP-diacylglycerol (R01799, EC 2.7.7.41). Catalysed by phosphatidate cytidylyltransferase: Y590_09950.
Phosphatidate <=> 1-Acyl-sn-glycerol 3-phosphate. Phosphatidate + CoA <=> 1-Acyl-sn-glycerol 3-phosphate + Acyl-CoA (R02241, EC 2.3.1.51). Catalysed by 1-acyl-sn-glycerol-3-phosphate acyltransferase: Y590_08395.
1,2-Diacyl-sn-glycerol <=> Phosphatidate. ATP + 1,2-Diacyl-sn-glycerol <=> ADP + Phosphatidate (R02240, EC 2.7.1.107). Catalysed by diacylglycerol kinase (ATP): Y590_15685.
Phosphatidylethanolamine <=> Phosphatidyl-N-methylethanolamine. S-Adenosyl-L-methionine + Phosphatidylethanolamine <=> S-Adenosyl-L-homocysteine + Phosphatidyl-N-methylethanolamine (R02056, EC 2.1.1.17). Catalysed by phosphatidylethanolamine/phosphatidyl-N-methylethanolamine N-methyltransferase: Y590_14350, Y590_20420.
Phosphatidyl-N-methylethanolamine <=> Phosphatidyl-N-dimethylethanolamine. S-Adenosyl-L-methionine + Phosphatidyl-N-methylethanolamine <=> S-Adenosyl-L-homocysteine + Phosphatidyl-N-dimethylethanolamine (R03424, EC 2.1.1.71). Catalysed by phosphatidylethanolamine/phosphatidyl-N-methylethanolamine N-methyltransferase: Y590_14350, Y590_20420.
Phosphatidyl-N-dimethylethanolamine <=> Phosphatidylcholine. S-Adenosyl-L-methionine + Phosphatidyl-N-dimethylethanolamine <=> S-Adenosyl-L-homocysteine + Phosphatidylcholine (R01320, EC 2.1.1.71). Catalysed by phosphatidylethanolamine/phosphatidyl-N-methylethanolamine N-methyltransferase: Y590_14350, Y590_20420.
ADP <=> ATP. ATP + NDP <=> ADP + Nucleoside triphosphate (R00331, EC 2.7.4.6). Catalysed by nucleoside-diphosphate kinase: Y590_09605.
L-Glutamate 5-semialdehyde <=> L-Glutamyl 5-phosphate. L-Glutamate 5-semialdehyde + Orthophosphate + NADP+ <=> L-Glutamyl 5-phosphate + NADPH + H+ (R03313, EC 1.2.1.41). Catalysed by glutamate-5-semialdehyde dehydrogenase: proA (Y590_13850).
N-Acetyl-L-glutamate 5-semialdehyde <=> N-Acetyl-L-glutamate 5-phosphate. N-Acetyl-L-glutamate 5-semialdehyde + Orthophosphate + NADP+ <=> N-Acetyl-L-glutamate 5-phosphate + NADPH + H+ (R03443, EC 1.2.1.38). Catalysed by N-acetyl-gamma-glutamyl-phosphate reductase: Y590_22825.
L-Ornithine <=> Putrescine. L-Ornithine <=> Putrescine + CO2 (R00670, EC 4.1.1.17). Catalysed by ornithine decarboxylase: Y590_03965, Y590_09755.
L-Ornithine <=> L-Proline. L-Ornithine <=> L-Proline + Ammonia (R00671, EC 4.3.1.12). Catalysed by ornithine cyclodeaminase: Y590_13520.
sn-Glycerol 3-phosphate <=> Glycerone phosphate. sn-Glycerol 3-phosphate + NAD+ <=> Glycerone phosphate + NADH + H+ (R00842, EC 1.1.1.94). Catalysed by glycerol-3-phosphate dehydrogenase (NAD(P)+): Y590_02720.
sn-Glycerol 3-phosphate <=> Glycerone phosphate. sn-Glycerol 3-phosphate + NADP+ <=> Glycerone phosphate + NADPH + H+ (R00844, EC 1.1.1.94). Catalysed by glycerol-3-phosphate dehydrogenase (NAD(P)+): Y590_02720.
